Path2Models BMID000000141351: Fatty acid elongation
Organism: Aspergillus niger (strain CBS 513.88 / FGSC A1513)
30 reactions and 14 genes.
The model assigns no subsystems; reactions are grouped by the KEGG pathway of their KEGG reaction, so a group may be only a fragment of its pathway. Arrows are two-way because the pipeline did not curate directions.

1. (S)-3-Hydroxyhexadecanoyl-CoA hydro-lyase, EC 4.2.1.17, 4.2.1.74
   H2O + (E)-hexadec-2-enoyl-CoA <=> (S)-3-hydroxypalmitoyl-CoA  (intracellular)
   Genes: ANI_1_378024

2. (S)-3-Hydroxyhexadecanoyl-CoA:NAD+ oxidoreductase, EC 1.1.1.211, 1.1.1.35
   H(+) + NADH(2-) + 3-oxopalmitoyl-CoA(4-) <=> NAD(+) + (S)-3-hydroxypalmitoyl-CoA  (intracellular)
   Genes: ANI_1_1658104 or ANI_1_70184

3. (S)-hydroxydecanoyl-CoA:NAD+ oxidoreductase, EC 1.1.1.211, 1.1.1.35
   H(+) + NADH(2-) + 3-oxodecanoyl-CoA <=> (S)-3-hydroxydecanoyl-CoA + NAD(+)  (intracellular)
   Genes: ANI_1_1658104 or ANI_1_70184

4. (S)-Hydroxydecanoyl-CoA hydro-lyase, EC 4.2.1.17, 4.2.1.74
   H2O + trans-dec-2-enoyl-CoA <=> (S)-3-hydroxydecanoyl-CoA  (intracellular)
   Genes: ANI_1_378024

5. (S)-hydroxyoctanoyl-CoA:NAD+ oxidoreductase, EC 1.1.1.211, 1.1.1.35
   H(+) + NADH(2-) + 3-oxooctanoyl-CoA <=> (S)-3-hydroxyoctanoyl-CoA + NAD(+)  (intracellular)
   Genes: ANI_1_1658104 or ANI_1_70184

6. (S)-Hydroxyoctanoyl-CoA hydro-lyase, EC 4.2.1.17, 4.2.1.74
   H2O + trans-oct-2-enoyl-CoA <=> (S)-3-hydroxyoctanoyl-CoA  (intracellular)
   Genes: ANI_1_378024

7. (S)-hydroxyhexanoyl-CoA:NAD+ oxidoreductase, EC 1.1.1.211, 1.1.1.35
   H(+) + NADH(2-) + 3-oxohexanoyl-CoA <=> (S)-3-hydroxyhexanoyl-CoA + NAD(+)  (intracellular)
   Genes: ANI_1_1658104 or ANI_1_70184

8. (S)-Hydroxyhexanoyl-CoA hydro-lyase, EC 4.2.1.-, 4.2.1.17, 4.2.1.74
   H2O + trans-hex-2-enoyl-CoA <=> (S)-3-hydroxyhexanoyl-CoA  (intracellular)
   Genes: ANI_1_378024

9. (3S)-3-Hydroxyacyl-CoA:NAD+ oxidoreductase, EC 1.1.1.211, 1.1.1.35
   H(+) + NADH(2-) + 3-oxo-fatty acyl-CoA <=> NAD(+) + (S)-3-hydroxyacyl-CoA  (intracellular)
   Genes: ANI_1_1658104 or ANI_1_70184

10. (3S)-3-Hydroxyacyl-CoA hydro-lyase, EC 4.2.1.134, 4.2.1.17, 4.2.1.74
   H2O + trans-2,3-didehydroacyl-CoA <=> (S)-3-hydroxyacyl-CoA  (intracellular)
   Genes: ANI_1_1990184 or ANI_1_378024

11. (S)-3-hydroxydodecanoyl-CoA:NAD+ oxidoreductase, EC 1.1.1.211, 1.1.1.35
   H(+) + NADH(2-) + 3-oxolauroyl-CoA <=> (S)-3-hydroxylauroyl-CoA + NAD(+)  (intracellular)
   Genes: ANI_1_1658104 or ANI_1_70184

12. (S)-3-Hydroxydodecanoyl-CoA hydro-lyase, EC 4.2.1.17, 4.2.1.74
   H2O + trans-dodec-2-enoyl-CoA(4-) <=> (S)-3-hydroxylauroyl-CoA  (intracellular)
   Genes: ANI_1_378024

13. (S)-3-Hydroxytetradecanoyl-CoA:NAD+ oxidoreductase, EC 1.1.1.211, 1.1.1.35
   H(+) + NADH(2-) + 3-oxotetradecanoyl-CoA <=> (S)-3-hydroxytetradecanoyl-CoA + NAD(+)  (intracellular)
   Genes: ANI_1_1658104 or ANI_1_70184

14. (S)-3-Hydroxytetradecanoyl-CoA hydro-lyase, EC 4.2.1.17, 4.2.1.74
   H2O + trans-tetradec-2-enoyl-CoA <=> (S)-3-hydroxytetradecanoyl-CoA  (intracellular)
   Genes: ANI_1_378024

15. (3R)-3-Hydroxyacyl-CoA:NADP+ oxidoreductase, EC 1.1.1.330, 1.1.1.36
   H(+) + NADPH + 3-oxo-fatty acyl-CoA <=> NADP(+) + (R)-3-hydroxyacyl-CoA  (intracellular)
   Genes: ANI_1_488024

16. acyl-CoA:NADP+ 2-oxidoreductase, EC 1.3.1.37, 1.3.1.38, 1.3.1.8, 1.3.1.93
   H(+) + trans-2,3-didehydroacyl-CoA + NADPH <=> acyl-CoA + NADP(+)  (intracellular)
   Genes: ANI_1_968184

17. acyl-CoA:malonyl-CoA C-acyltransferase (decarboxylating), EC 2.3.1.199
   CoA + CO(2) + 3-oxo-fatty acyl-CoA <=> malonyl-CoA(5-) + acyl-CoA  (intracellular)
   Genes: ANI_1_1400024

18. hexadecanoyl-CoA:NADP+ trans-2-oxidoreductase, EC 1.3.1.38, 1.3.1.8
   H(+) + (E)-hexadec-2-enoyl-CoA + NADPH <=> NADP(+) + palmitoyl-CoA  (intracellular)
   Genes: ANI_1_1322124 or ANI_1_160154

19. trans-Tetradec-2-enoyl-CoA reductase, EC 1.3.1.38, 1.3.1.8
   H(+) + NADPH + trans-tetradec-2-enoyl-CoA <=> myristoyl-CoA(4-) + NADP(+)  (intracellular)
   Genes: ANI_1_1322124 or ANI_1_160154

20. trans-Dodec-2-enoyl-CoA reductase, EC 1.3.1.38, 1.3.1.8
   H(+) + NADPH + trans-dodec-2-enoyl-CoA(4-) <=> lauroyl-CoA(4-) + NADP(+)  (intracellular)
   Genes: ANI_1_1322124 or ANI_1_160154

21. Lauroyl-CoA:acetyl-CoA C-acyltransferase, EC 2.3.1.155, 2.3.1.16, 2.3.1.9
   CoA + 3-oxotetradecanoyl-CoA <=> acetyl-CoA(4-) + lauroyl-CoA(4-)  (intracellular)
   Genes: ANI_1_76114 or ANI_1_942184

22. butanoyl-CoA:acetyl-CoA C-butanoyltransferase, EC 2.3.1.155, 2.3.1.16, 2.3.1.9
   CoA + 3-oxohexanoyl-CoA <=> acetyl-CoA(4-) + butanoyl-CoA  (intracellular)
   Genes: ANI_1_1242144 or ANI_1_76114 or ANI_1_942184

23. Hexanoyl-CoA:acetyl-CoA C-acyltransferase, EC 2.3.1.155, 2.3.1.16, 2.3.1.9
   CoA + 3-oxooctanoyl-CoA <=> acetyl-CoA(4-) + hexanoyl-CoA  (intracellular)
   Genes: ANI_1_76114 or ANI_1_942184

24. Octanoyl-CoA:acetyl-CoA C-acyltransferase, EC 2.3.1.155, 2.3.1.16, 2.3.1.9
   CoA + 3-oxodecanoyl-CoA <=> acetyl-CoA(4-) + octanoyl-CoA(4-)  (intracellular)
   Genes: ANI_1_76114 or ANI_1_942184

25. Decanoyl-CoA:acetyl-CoA C-acyltransferase, EC 2.3.1.155, 2.3.1.16, 2.3.1.9
   CoA + 3-oxolauroyl-CoA <=> acetyl-CoA(4-) + decanoyl-CoA  (intracellular)
   Genes: ANI_1_76114 or ANI_1_942184

26. myristoyl-CoA:acetylCoA C-myristoyltransferase, EC 2.3.1.155, 2.3.1.16, 2.3.1.9
   CoA + 3-oxopalmitoyl-CoA(4-) <=> acetyl-CoA(4-) + myristoyl-CoA(4-)  (intracellular)
   Genes: ANI_1_76114 or ANI_1_942184

27. trans-Dec-2-enoyl-CoA reductase, EC 1.3.1.38, 1.3.1.8
   H(+) + trans-dec-2-enoyl-CoA + NADPH <=> decanoyl-CoA + NADP(+)  (intracellular)
   Genes: ANI_1_1322124 or ANI_1_160154

28. trans-Oct-2-enoyl-CoA reductase, EC 1.3.1.38, 1.3.1.8
   H(+) + NADPH + trans-oct-2-enoyl-CoA <=> octanoyl-CoA(4-) + NADP(+)  (intracellular)
   Genes: ANI_1_1322124 or ANI_1_160154

29. trans-Hex-2-enoyl-CoA reductase, EC 1.3.1.38, 1.3.1.8
   H(+) + NADPH + trans-hex-2-enoyl-CoA <=> NADP(+) + hexanoyl-CoA  (intracellular)
   Genes: ANI_1_1322124 or ANI_1_160154

30. Palmitoyl-CoA hydrolase, EC 3.1.2.2, 3.1.2.22
   H2O + palmitoyl-CoA <=> H(+) + palmitate + CoA  (intracellular)
   Genes: ANI_1_726144 or ANI_1_886084

Genes: ANI_1_378024, ANI_1_1658104, ANI_1_70184, ANI_1_488024, ANI_1_968184, ANI_1_1990184, ANI_1_1400024, ANI_1_1242144, ANI_1_76114, ANI_1_942184, ANI_1_1322124, ANI_1_160154, ANI_1_726144, ANI_1_886084